iSR432 (desmondlun/MOST): Vitamins and Cofactor Biosynthesis
Organism: an organism or community that the file does not name
3 reactions.

- Dethiobiotin + 2 Sulfur ⇌ Biotin + Hydrogen sulfide in the cytosol. biotinsynthase (EC 2.8.1.6), no gene assigned.
- Nicotinamide adenine dinucleotide phosphate + sl-L ⇌ 3-Sulfopyruvate + H+ + Nicotinamide adenine dinucleotide phosphate - reduced in the cytosol. L-sulfolactatedehydrogenase(NADP+) (EC 1.1.1.272), no gene assigned.
- ATP C10H12N5O13P3 + Cobinamide + H+ ⇌ Adenosyl cobinamide + Inorganic triphosphate in the cytosol. Cobinamideadenyltransferase (EC 2.5.1.17), no gene assigned.